allFastcore_output (diCenzo-GC/Tn-Core): Porphyrin and chlorophyll metabolism
Organism: an organism or community that the file does not name
25 reactions and 26 genes.
The model file names no subsystems; reactions are grouped by the subsystem or pathway that their identifiers have in BiGG, VMH, KEGG or MetaCyc, so a group may be only a fragment of its pathway.

- NADP + Precorrin 6B ⇌ H+ + NADPH + Precorrin 6A in the cytosol. precorrin-6Y:NADP+ oxidoreductase (EC 1.3.1.54), encoded by smc03189. PROTEIN_ASSOCIATION:cobK;KEGG_RID:R05150;PROTEIN_CLASS:1.3.1.54
- H2O + S-Adenosyl-L-methionine + Precorrin 5 ⇌ 2 H+ + Acetate + Precorrin 6A + S-Adenosyl-homocysteine in the cytosol. Precorrin 5 <=> Precorrin 6X (EC 2.1.1.152), encoded by smc03194. PROTEIN_ASSOCIATION:cobF;KEGG_RID:R05219;PROTEIN_CLASS:2.1.1.152
- H+ + Precorrin 2 + S-Adenosyl-L-methionine ⇌ Precorrin 3A + S-Adenosyl-homocysteine in the cytosol. S-Adenosyl-L-methionine:precorrin-4 C20-methyltransferase (EC 2.1.1.130), encoded by smc03191. PROTEIN_ASSOCIATION:cobI;KEGG_RID:R03948;PROTEIN_CLASS:2.1.1.130
- Precorrin 6B + 2 S-Adenosyl-L-methionine ⇌ 2 H+ + CO2 + 2 S-Adenosyl-homocysteine + Precorrin 8 in the cytosol. S-Adenosyl-L-methionine:1-precorrin-6Y C5,15-methyltransferase (EC 2.1.1.132), encoded by smc03188 or smc03188. PROTEIN_ASSOCIATION:(cobL or cobL);KEGG_RID:R05149;PROTEIN_CLASS:2.1.1.132
- S-Adenosyl-L-methionine + Precorrin 4 ⇌ H+ + S-Adenosyl-homocysteine + Precorrin 5 in the cytosol. S-adenosyl-L-methionine:precorrin-4 C11 methyltransferase (EC 2.1.1.133), encoded by smc03187. PROTEIN_ASSOCIATION:cobM;KEGG_RID:R05181;PROTEIN_CLASS:2.1.1.133
- 2 S-Adenosyl-L-methionine + UroporphyrinogenIII ⇌ 2 H+ + 2 S-Adenosyl-homocysteine + Precorrin 2 in the cytosol. S-Adenosyl-L-methionine:uroporphyrin-III C-methyltransferase (EC 2.1.1.107), encoded by smc01053 or smb20987 or smc04284. PROTEIN_ASSOCIATION:(cysG or smb20987 or cobA);KEGG_RID:R03194;PROTEIN_CLASS:2.1.1.107
- Precorrin 3B + S-Adenosyl-L-methionine ⇌ 2 H+ + S-Adenosyl-homocysteine + Precorrin 4 in the cytosol. S-Adenosyl-L-methionine:precorrin-3B C17-methyltransferase (EC 2.1.1.131), encoded by smc04285 or smc03190. PROTEIN_ASSOCIATION:(cobE or cobJ);KEGG_RID:R05180;PROTEIN_CLASS:2.1.1.131
- H+ + Precorrin 8 ⇌ Hydrogenobyrinate in the cytosol. Precorrin 8X 11,12-methylmutase (EC 5.4.1.2, 5.4.99.61), encoded by smc03192. PROTEIN_ASSOCIATION:cobH;KEGG_RID:R05177;PROTEIN_CLASS:5.4.1.2
- Dimethylbenzimidazole + Nicotinate ribonucleotide ⇌ H+ + Niacin + alpha-Ribazole 5'-phosphate in the cytosol. Nicotinate-nucleotide:dimethylbenzimidazole (EC 2.4.2.21), encoded by smc04214. PROTEIN_ASSOCIATION:cobT;KEGG_RID:R04148;PROTEIN_CLASS:2.4.2.21
- H2O + alpha-Ribazole 5'-phosphate → H+ + Phosphate + alpha-Ribazole in the cytosol. alpha-ribazole 5-phosphate phosphatase (EC 3.1.3.73), encoded by unknown gene. PROTEIN_ASSOCIATION:Unknown;KEGG_RID:R04594;PROTEIN_CLASS:3.1.3.73
- Adenosylcobinamide-GDP + alpha-Ribazole ⇌ GMP + Calomide in the cytosol. Adenosylcobalamin 5'-phosphate synthase (EC 2.7.8.26), encoded by smc04215. PROTEIN_ASSOCIATION:cobS;KEGG_RID:R05223;PROTEIN_CLASS:2.7.8.26
- ATP + Cbl ⇌ Triphosphate + Calomide in the cytosol. cob(I)alamin adenosyltransferase (EC 2.5.1.17), encoded by smc04302 or smc00731. PROTEIN_ASSOCIATION:(cobO or smc00731);KEGG_RID:R01492;PROTEIN_CLASS:2.5.1.17
- ATP + Cob(I)yrinate diamide ⇌ Triphosphate + Adenosyl cobyrinate diamide in the cytosol. ATP:cob(I)yrinic acid-a,c-diamide Cobeta-adenosyltransferase (EC 2.5.1.17), encoded by smc04302 or smc00731. PROTEIN_ASSOCIATION:(cobO or smc00731);KEGG_RID:R05220;PROTEIN_CLASS:2.5.1.17
- 4 ATP + 4 H2O + 4 L-Glutamine + Adenosyl cobyrinate diamide ⇌ 4 H+ + 4 ADP + 4 Phosphate + Adenosylcobyric acid + 4 L-Glutamate in the cytosol. adenosylcobyric acid synthase (glutamine-hydrolysing) (EC 6.3.5.10), encoded by smc04309. PROTEIN_ASSOCIATION:cobQ;KEGG_RID:R05225;PROTEIN_CLASS:6.3.5.10
- ATP + Adenosylcobyric acid + (R)-1-Aminopropan-2-yl phosphate ⇌ 2 H+ + ADP + Phosphate + Adenosyl cobinamide phosphate in the cytosol. adenosylcobyric acid:(R)-1-aminopropan-2-yl phosphate ligase (EC 6.3.1.10), encoded by smc04279. PROTEIN_ASSOCIATION:cobD;KEGG_RID:R06529;PROTEIN_CLASS:6.3.1.10
- Adenosyl cobinamide + GTP ⇌ H+ + GDP + Adenosyl cobinamide phosphate in the cytosol. rxn04413 (EC 2.7.1.156), encoded by smc04305. PROTEIN_ASSOCIATION:cobU;KEGG_RID:R06558;PROTEIN_CLASS:2.7.1.156
- H+ + GTP + Adenosyl cobinamide phosphate ⇌ PPi + Adenosylcobinamide-GDP in the cytosol. Adenosyl cobinamide phosphate guanyltransferase (EC 2.7.7.62), encoded by smc04305. PROTEIN_ASSOCIATION:cobU;KEGG_RID:R05222;PROTEIN_CLASS:2.7.7.62
- ATP + Adenosyl cobinamide ⇌ H+ + ADP + Adenosyl cobinamide phosphate in the cytosol. Adenosyl cobinamide kinase (EC 2.7.1.156), encoded by smc04305. PROTEIN_ASSOCIATION:cobU;KEGG_RID:R05221;PROTEIN_CLASS:2.7.1.156
- 2 5-Aminolevulinate → H+ + 2 H2O + Porphobilinogen in the cytosol. 5-Aminolevulinate hydro-lyase(adding 5-aminolevulinate and (EC 4.2.1.24), encoded by smc01766. PROTEIN_ASSOCIATION:hemB;KEGG_RID:R00036;PROTEIN_CLASS:4.2.1.24
- H2O + 4 Porphobilinogen → 4 NH3 + Hydroxymethylbilane in the cytosol. Porphobilinogen ammonia-lyase (polymerizing) (EC 2.5.1.61, 4.3.1.8), encoded by smc03231. PROTEIN_ASSOCIATION:hemC;KEGG_RID:R00084;PROTEIN_CLASS:4.3.1.8
- Hydroxymethylbilane ⇌ H2O + UroporphyrinogenIII in the cytosol. Hydroxymethylbilane hydro-lyase(cyclizing) (EC 4.2.1.75), encoded by smc03232. PROTEIN_ASSOCIATION:hemD;KEGG_RID:R03165;PROTEIN_CLASS:4.2.1.75
- ATP + H2O + Hydrogenobyrinate diamide + Co2+ ⇌ 2 H+ + ADP + Phosphate + Cob(II)yrinate diamide in the cytosol. cobaltochelatase (EC 6.6.1.2), encoded by smc00701 or smc00700. PROTEIN_ASSOCIATION:(cobT or cobS);KEGG_RID:R05227
- 2 Cob(II)yrinate diamide + FMNH2 ⇌ 2 H+ + FMN + 2 Cob(I)yrinate diamide in the cytosol. cob(II)yrinic acid-a,c-diamide:FMN oxidoreductase (EC 1.16.8.1), encoded by smc00166. PROTEIN_ASSOCIATION:smc00166;KEGG_RID:R05218;PROTEIN_CLASS:1.16.8.1
- H+ + L-Threonine phosphate → CO2 + (R)-1-Aminopropan-2-yl phosphate in the cytosol. L-threonine-O-3-phosphate carboxy-lyase (EC 4.1.1.81), encoded by smc04281. PROTEIN_ASSOCIATION:cobC;KEGG_RID:R06530;PROTEIN_CLASS:4.1.1.81
- H+ + ATP + L-Glutamine + tRNA-Glu → PPi + AMP + L-Glutamyl-tRNA-Glu in the cytosol. L-Glutamyl-tRNA(Glu) synthetase (EC 6.1.1.17, 6.1.1.24), encoded by smc03172. PROTEIN_ASSOCIATION:gltX;PROTEIN_CLASS:6.1.1.17